A KEGG organism pathway
Organism: Acinetobacter sp. NyZ410 (Prokaryotes > Bacteria > other Gammaproteobacteria > Acinetobacter)
The steps and any description are KEGG's general ones. This genome's genes are matched to them by orthology.
Only part of this genome's gene assignments is listed here.

[Genes]
  ligA (MTO68_19665): DNA ligase (NAD+) [K01972; EC 6.5.1.2]
  polA (MTO68_03690): DNA polymerase I [K02335; EC 2.7.7.7]
  ung (MTO68_10720): uracil-DNA glycosylase [K03648; EC 3.2.2.27]
  mutM (MTO68_03765): formamidopyrimidine-DNA glycosylase [K10563; EC 3.2.2.23, 4.2.99.18]
  nth (MTO68_16790): endonuclease III [K10773; EC 3.2.2.-, 4.2.99.18]

This pathway is Base excision repair - Acinetobacter sp. NyZ410.
KEGG pathway acny03410
Class: Genetic Information Processing > Replication and repair
